Peptidoglycan biosynthesis in an organism that the file does not name
Subsystem of Clostridium_ramosum (ChildrenGutMicrobialGEMs), a genome-scale metabolic model of an organism that the file does not name. It holds 5 reactions.

reaction | equation | compartment | EC | gene rule | PMID
rxn03901: Undecaprenyl-diphosphate phosphohydrolase | H2O + Bactoprenyl diphosphate → H+ + Phosphate + Undecaprenylphosphate | cytosol | 3.6.1.27 | - | -
rxn03904: UDPMurAc(oyl-L-Ala-D-gamma-Glu-L-Lys-D-Ala-D-Ala):undecaprenyl- | UDP-N-acetylmuramoyl-L-alanyl-D-glutamyl-6-carboxy-L-lysyl-D-alanyl- D-alanine + Undecaprenylphosphate ⇌ UMP + Undecaprenyl-diphospho-N-acetylmuramoyl-L-alanyl-D-glutamyl-meso-2-6-diaminopimeloyl-D-alanyl-D-alanine | cytosol | 2.7.8.13 | - | -
rxn03903: UDPMurAc(oyl-L-Ala-D-gamma-Glu-L-Lys-D-Ala-D-Ala):undecaprenyl- | Undecaprenylphosphate + UDPMurAc(oyl-L-Ala-D-gamma-Glu-L-Lys-D-Ala-D-Ala) ⇌ UMP + MurAc(oyl-L-Ala-D-gamma-Glu-L-Lys-D-Ala-D-Ala)-diphospho- undecaprenol | cytosol | 2.7.8.13 | - | -
rxn03933: UDP-N-acetylglucosamine-N-acetylmuramyl-(pentapeptide)pyrophosphoryl-undecaprenol N-acetylglucosamine transferase | UDP-N-acetylglucosamine + MurAc(oyl-L-Ala-D-gamma-Glu-L-Lys-D-Ala-D-Ala)-diphospho- undecaprenol ⇌ UDP + Undecaprenyl-diphospho-N-acetylmuramoyl-(N-acetylglucosamine)-L-alanyl-gamma-D-glutamyl-L-lysyl-D-alanyl-D-alanine | cytosol | 2.4.1.227 | - | -
rxn03408: UDP-N-acetylglucosamine-N-acetylmuramyl-(pentapeptide)pyrophosphoryl-undecaprenol N-acetylglucosamine transferase | UDP-N-acetylglucosamine + Undecaprenyl-diphospho-N-acetylmuramoyl-L-alanyl-D-glutamyl-meso-2-6-diaminopimeloyl-D-alanyl-D-alanine ⇌ UDP + Undecaprenyl-diphospho-N-acetylmuramoyl--N-acetylglucosamine-L-ala-D-glu-meso-2-6-diaminopimeloyl-D-ala-D-ala | cytosol | 2.4.1.227 | - | -